L-arginine biosynthesis IV (archaebacteria) in an organism or community that the file does not name
Subsystem of R_gnavus (DriesClose/Validation-PaRMMoSaHN), a genome-scale metabolic model of an organism or community that the file does not name. It holds 5 reactions and 5 genes.

1. hydrogen-carbonate:L-glutamine amido-ligase (ADP-forming, carbamate-phosphorylating) (rxn00414_c0), EC 6.3.5.5, 2.7.2.9
   H2O + 2 ATP + L-Glutamine + H2CO3 => Phosphate + 2 H+ + 2 ADP + L-Glutamate + Carbamoylphosphate  (cytosol)
   Genes: BPNJPA_10590 and BPNJPA_10595

2. Carbamoyl-phosphate:L-ornithine carbamoyltransferase (rxn01019_c0), EC 2.1.3.3
   Carbamoylphosphate + Ornithine => Phosphate + H+ + Citrulline  (cytosol)
   Genes: BPNJPA_14180

3. L-Citrulline:L-aspartate ligase (AMP-forming) (rxn01434_c0), EC 6.3.4.5
   ATP + L-Aspartate + Citrulline => PPi + 2 H+ + AMP + L-Argininosuccinate  (cytosol)
   Genes: BPNJPA_09945

4. 2-(Nomega-L-arginino)succinate arginine-lyase (fumarate-forming) (rxn00802_c0), EC 4.3.2.1
   L-Argininosuccinate <=> L-Arginine + Fumarate  (cytosol)
   Genes: BPNJPA_05030

5. rxn07456 (rxn07456_c0), EC 6.3.5.5, 2.7.2.9
   NH3 + 2 ATP + H2CO3 => Phosphate + 2 H+ + 2 ADP + Carbamoylphosphate  (cytosol)
   Genes: BPNJPA_10590 and BPNJPA_10595